Cardiolipin Biosynthesis CL(a-13:0/i-14:0/a-25:0/i-19:0) (SMP0046001, PW046907)

Organism: Homo sapiens
Category: Disease

Description
Cardiolipin (CL) is an important component of the inner mitochondrial membrane where it constitutes about 20% of the total lipid composition. It is essential for the optimal function of numerous enzymes that are involved in mitochondrial energy metabolism. (Wikipedia) Cardiolipin biosynthesis occurs mainly in the mitochondria, but there also exists an alternative synthesis route for CDP-diacylglycerol that takes place in the endoplasmic reticulum. This second route may supplement this pathway. All membrane-localized enzymes are coloured dark green in the image. First, dihydroxyacetone phosphate (or glycerone phosphate) from glycolysis is used by the cytosolic enzyme glycerol-3-phosphate dehydrogenase [NAD(+)] to synthesize sn-glycerol 3-phosphate. Second, the mitochondrial outer membrane enzyme glycerol-3-phosphate acyltransferase esterifies an acyl-group to the sn-1 position of sn-glycerol 3-phosphate to form 1-acyl-sn-glycerol 3-phosphate (lysophosphatidic acid or LPA). Third, the enzyme 1-acyl-sn-glycerol-3-phosphate acyltransferase converts LPA into phosphatidic acid (PA or 1,2-diacyl-sn-glycerol 3-phosphate) by esterifying an acyl-group to the sn-2 position of the glycerol backbone. PA is then transferred to the inner mitochondrial membrane to continue cardiolipin synthesis. Fourth, magnesium-dependent phosphatidate cytidylyltransferase catalyzes the conversion of PA into CDP-diacylglycerol. Fifth, CDP-diacylglycerol--glycerol-3-phosphate 3-phosphatidyltransferase synthesizes phosphatidylglycerophosphate (PGP). Sixth, phosphatidylglycerophosphatase and protein-tyrosine phosphatase dephosphorylates PGP to form phosphatidylglycerol (PG). Last, cardiolipin synthase catalyzes the synthesis of cardiolipin by transferring a phosphatidyl group from a second CDP-diacylglycerol to PG. It requires a divalent metal cation cofactor. Newly synthesized cardiolipins undergo remodeling, a process carried out by the enzyme tafazzin. A mutated tafazzin gene disrupts this post-synthetic remodeling and causes Barth syndrome (BTHS), an X-linked human disease (PMID: 16973164). BTHS patients seem to lack acyl specificity and consequently, many potential cardiolipin species can exist (PMID: 16226238).

Reactions and transport
1. NADH + Dihydroxyacetone phosphate + Hydrogen Ion => NAD + Glycerol 3-phosphate; enzyme: Glycerol-3-phosphate dehydrogenase [NAD(+)], cytoplasmic (GPD1)
2. Anteisotridecanoyl-CoA + Glycerol 3-phosphate => Coenzyme A + LPA(a-13:0/0:0); enzyme: Glycerol-3-phosphate acyltransferase 1, mitochondrial (GPAM)
3. LPA(a-13:0/0:0) + Isotetradecanoyl-CoA => Coenzyme A + PA(a-13:0/i-14:0); enzyme: 1-acyl-sn-glycerol-3-phosphate acyltransferase epsilon (AGPAT5)
4. Cytidine triphosphate + PA(a-13:0/i-14:0) => CDP-DG(a-13:0/i-14:0) + Pyrophosphate; enzyme: Phosphatidate cytidylyltransferase 2 (CDS2); EC 2.7.7.41
5. CDP-DG(a-13:0/i-14:0) + Glycerol 3-phosphate => Cytidine monophosphate + PGP(a-13:0/i-14:0); enzyme: CDP-diacylglycerol--glycerol-3-phosphate 3-phosphatidyltransferase, mitochondrial (PGS1); EC 2.7.8.5
6. Water + PGP(a-13:0/i-14:0) => PG(a-13:0/i-14:0) + Phosphate; enzyme: Phosphatidylglycerophosphatase and protein-tyrosine phosphatase 1 (PTPMT1)
7. PG(a-13:0/i-14:0) + CDP-DG(a-25:0/i-19:0) => Cytidine monophosphate + CL(a-13:0/i-14:0/a-25:0/i-19:0); enzyme: Cardiolipin synthase (CRLS1)

Linked pathways
Glycolysis via Dihydroxyacetone phosphate

Proteins
Phosphatidate cytidylyltransferase 2 (CDS2, O95674); Cardiolipin synthase (CRLS1, Q9UJA2); CDP-diacylglycerol--glycerol-3-phosphate 3-phosphatidyltransferase, mitochondrial (PGS1, Q32NB8); Glycerol-3-phosphate acyltransferase 1, mitochondrial (GPAM, Q9HCL2); Glycerol-3-phosphate dehydrogenase [NAD(+)], cytoplasmic (GPD1, P21695); Phosphatidylglycerophosphatase and protein-tyrosine phosphatase 1 (PTPMT1, Q8WUK0); 1-acyl-sn-glycerol-3-phosphate acyltransferase epsilon (AGPAT5, Q9NUQ2)

Metabolites
Anteisotridecanoyl-CoA; CDP-DG(a-13:0/i-14:0); CDP-DG(a-25:0/i-19:0); CL(a-13:0/i-14:0/a-25:0/i-19:0); Coenzyme A; Cytidine monophosphate; Cytidine triphosphate; Dihydroxyacetone phosphate; Glycerol 3-phosphate; Hydrogen Ion; Isotetradecanoyl-CoA; LPA(a-13:0/0:0); NAD; NADH; PA(a-13:0/i-14:0); PG(a-13:0/i-14:0); PGP(a-13:0/i-14:0); Phosphate; Pyrophosphate; Water

References
PMID 16678169, PMID 21173190, PMID 22409430, PMID 18238778, PMID 16460752, PMID 24549054, PMID 7772607, PMID 14702039, PMID 17974005